One subsystem of iNJ661 (opencobra/m_model_collection), a genome-scale metabolic model of Mycobacterium tuberculosis H37Rv: 10 reactions and 9 genes.
The model file names no subsystems; reactions are grouped by the subsystem or pathway that their identifiers have in BiGG, VMH, KEGG or MetaCyc, so a group may be only a fragment of its pathway.

1. cob(I)yrinic acid a,c-diamide adenosyltransferase, EC 2.5.1.17
   H+ + ATP + Cob(I)yrinate a,c diamide → Adenosyl cobyrinate diamide + Inorganic triphosphate  (cytosol)
   Genes: cobO [Rv2849c]

2. Mg-protoporphyrin IX magnesium-lyase, EC 6.6.1.1
   H2O + magnesium + ATP + Protoporphyrin ⇌ Phosphate + Magnesium protoporphyrin + ADP + 3 H+  (cytosol)
   Genes: Rv0958

3. precorrin-2 C20-methyltransferase, EC 2.1.1.130
   dihydrosirohydrochlorin + S-Adenosyl-L-methionine → H+ + Precorrin 3 A + S-Adenosyl-L-homocysteine  (cytosol)
   Genes: cobIJ [Rv2066]

4. Precorrin 3A + Oxygen <=> Precorrin 3B
   0.5 O2 + H+ + Precorrin 3 A → Precorrin 3B  (cytosol)
   Genes: cobG [Rv2064]

5. precorrin-3B C17-methyltransferase, EC 2.1.1.131
   Precorrin 3B + S-Adenosyl-L-methionine → 3 H+ + Precorrin 4 + S-Adenosyl-L-homocysteine  (cytosol)
   Genes: cobIJ [Rv2066]

6. precorrin-4 C11-methyltransferase, EC 2.1.1.133
   Precorrin 4 + S-Adenosyl-L-methionine → Precorrin 5 + H+ + S-Adenosyl-L-homocysteine  (cytosol)
   Genes: cobM [Rv2071c]

7. precorrin-6A reductase, EC 1.3.1.54
   Precorrin 6A + H+ + NADPH → Precorrin 6B + NADP+  (cytosol)
   Genes: cobK [Rv2070c]

8. precorrin-6Y C5,15-methyltransferase (decarboxylating), EC 2.1.1.132
   Precorrin 6B + 2 S-Adenosyl-L-methionine → CO2 + 2 H+ + 2 S-Adenosyl-L-homocysteine + Precorrin 8  (cytosol)
   Genes: cobL [Rv2072c]

9. Hydrogenobyrinate  <=> Hydrogenobyrinate a,c diamide
   H2O + 2 ATP + 2 L-Glutamine + Hydrogenobyrinate → 2 L-Glutamate + Diphosphate + H+ + 2 ADP + Hydrogenobyrinate a,c diamide  (cytosol)
   Genes: cobB [Rv2848c]

10. uroporphyrinogen decarboxylase (uroporphyrinogen I), EC 4.1.1.37
   4 H+ + Uroporphyrinogen I → 4 CO2 + Coproporphyrinogen I  (cytosol)
   Genes: hemE [Rv2678c]

Subsystem: Porphyrin and chlorophyll metabolism